# beta-Alanine Metabolism (SMP0427373)

Organism: Shigella flexneri 2002017
Category: Metabolite Pathway / Metabolic
Propagated by homology from SMP0000915

## Description
Beta-Alanine metabolism starts as a product of aspartate metabolism. Aspartate is decarboxylated by aspartate 1-decarboxylase, releasing carbon dioxide and beta-alanine. Beta-Alanine is then metabolized through a pantothenate synthease resulting in pantothenic acid. Pantothenic acid then undergoes phosphorylation through an ATP-driven pantothenate kinase, resulting in D-4-phosphopantothenate. Pantothenate, vitamin B5, is a precursor for synthesis of 4'-phosphopantetheine moiety of coenzyme A and acyl carrier protein. Plants and microorganisms can synthesize pantothenate de novo, but animals must obtain it from diet. Enzymes of beta-alanine metabolism are targets for anti-microbial drugs.